Reactions with no subsystem in Eubacterium yurii ATCC 43714
Subsystem of AGORA2 Eubacterium yurii ATCC 43714, a genome-scale metabolic model of Eubacterium yurii ATCC 43714, version 2.01. It holds 2 reactions and 5 genes.

1. cytochrome oxidase bd (ubiquinol-8: 2 protons) (CYTBD), EC 1.10.3.14
   2 H+ [cytosol] + 0.5 O2 [cytosol] + Ubiquinol-8 [cytosol] => H2O [cytosol] + 2 H+ [extracellular space] + Ubiquinone-8 [cytosol]
   Genes: unknown genes and (B5X63_RS01985 or B5X63_RS03890) and (B5X63_RS06000 or B5X63_RS03895 or B5X63_RS04205) and unknown gene

2. bio1
   0.0079397 10-Formyltetrahydrofolate + 0.0079397 2-Demethylmenaquinone 8 + 0.0079397 5-Methyltetrahydrofolate + 0.0079397 acyl carrier protein + 0.0018061 Peptidoglycan polymer (n subunits) + 0.0079397 Adenosylcobalamin + 0.0018061 Anteisoheptadecanoyllipoteichoic acid (n=24), linked, unsubstituted + 0.0018061 Anteisoheptadecanoyllipoteichoic acid (n=24), linked, N-acetyl-D-glucosamine + 0.0018061 Anteisoheptadecanoyllipoteichoic acid (n=24), linked, D-alanine substituted + 0.0018061 Anteisoheptadecanoyllipoteichoic acid (n=24), linked, glucose substituted + 0.26756 L-alanine + 0.0079397 S-Adenosyl-L-methionine + 0.1934 L-arginine + 0.14833 L-asparagine + 0.14833 L-aspartate + 41.2914 ATP + 0.0079397 calcium(2+) + 0.0079397 Chloride + 0.0085871 cardiolipin (tetraoctadecanoyl, n-C18:0) + 0.0085871 cardiolipin (14-methyl-hexadecanoyl, anteiso-C17) + 0.0085871 cardiolipin (15-methyl-hexadecanoyl, iso-C17) + 0.0079397 CoA + 0.0079397 Co2+ + 0.026124 CTP + 0.0079397 Cu2+ + 0.056954 L-cysteine + 0.018224 dATP + 0.0086548 dCTP + 0.0086548 dGTP + DNA replication + 0.018224 dTTP + 0.0079397 FAD + 0.0079397 Fe2+ + 0.0079397 Fe3+ + 0.261 L-glutamine + 0.261 L-glutamate + 0.40933 Glycine + 0.0018061 glycerol teichoic acid (n=45), linked, unsubstituted + 0.0018061 glycerol teichoic acid (n=45), linked, D-ala substituted + 0.0018061 glycerol teichoic acid (n=45), linked, glucose substituted + 0.0079397 Reduced glutathione + 0.042403 GTP + 41.257 H+ + 0.081948 L-histidine + 0.0018061 Isoheptadecanoyllipoteichoic acid (n=24), linked, unsubstituted + 0.0018061 Isoheptadecanoyllipoteichoic acid (n=24), linked, N-acetyl-D-glucosamine + 0.0018061 Isoheptadecanoyllipoteichoic acid (n=24), linked, D-alanine substituted + 0.0018061 Isoheptadecanoyllipoteichoic acid (n=24), linked, glucose substituted + 0.27043 L-isoleucine + 0.0079397 potassium + 0.34746 L-leucine + 0.3237 L-lysine + 0.1135 L-methionine + 0.0079397 magnesium + 0.0079397 Mn2+ + 0.0079397 Menaquinone 8 + 0.0079397 NAD+ + 0.0079397 NADP+ + 0.0085871 phosphatidylethanolamine (dioctadecanoyl, n-C18:0) + 0.0085871 Phosphatidylethanolamine (14-methyl-hexadecanoyl, anteiso-C17) + 0.0085871 Phosphatidylethanolamine (15-methyl-hexadecanoyl, iso-C17) + 0.0085871 Phosphatidylglycerol (dioctadecanoyl, n-C18:0) + 0.0085871 Phosphatidylglycerol (14-methyl-hexadecanoyl, anteiso-C17) + 0.0085871 Phosphatidylglycerol (15-methyl-hexadecanoyl, iso-C17) + 0.17619 L-phenylalanine + 0.0079397 Protoheme + 0.16103 L-proline + Protein biosynthesis + 0.0079397 Putrescine + 0.0079397 Pyridoxal 5-phosphate + 0.0079397 Ubiquinone-8 + 0.0079397 Riboflavin + RNA transcription + 0.21675 L-serine + 0.0079397 Siroheme + 0.0079397 sulfate + 0.0079397 Spermidine + 0.0018061 Stearoyllipoteichoic acid (n=24), linked, unsubstituted + 0.0018061 Stearoyllipoteichoic acid (n=24), linked, N-acetyl-D-glucosamine + 0.0018061 Stearoyllipoteichoic acid (n=24), linked, D-alanine substituted + 0.0018061 Stearoyllipoteichoic acid (n=24), linked, glucose substituted + 0.0018061 minor teichoic acid (acetylgalactosamine glucose phosphate, n=30) + 0.0079397 5,6,7,8-Tetrahydrofolate + 0.0079397 Thiamine diphosphate + 0.18684 L-threonine + 0.054496 L-tryptophan + 0.11104 L-tyrosine + 0.0018061 Undecaprenyl diphosphate + 0.028225 UTP + 0.30772 L-valine + 0.0079397 Zinc => 0.0072242 Peptidoglycan polymer (n-1 subunits) + 41.257 ADP + 0.0079397 apoprotein + Produced biomass + 0.0079397 Cobinamide + 0.0079397 5,6-Dimethylbenzimidazole + 45.354 H2O + 41.2491 phosphate + 0.1849 Diphosphate  (cytosol)

Genes: B5X63_RS01985, B5X63_RS03890, B5X63_RS06000, B5X63_RS03895, B5X63_RS04205